BI_AH_community (m-3-lab/giFBA): Phenylalanine, tyrosine and tryptophan biosynthesis
Organism: Bifidobacterium longum subsp. infantis ATCC 15697 = JCM 1222 = DSM 20088
36 reactions and 57 genes.
The model file names no subsystems; reactions are grouped by the subsystem or pathway that their identifiers have in BiGG, VMH, KEGG or MetaCyc, so a group may be only a fragment of its pathway.

1. 3-deoxy-D-arabino-heptulosonate 7-phosphate synthetase, EC 4.1.2.15
   D-Erythrose 4-phosphate + Water + Phosphoenolpyruvate => 2-Dehydro-3-deoxy-D-arabino-heptonate 7-phosphate + hydrogenphosphate  (c__BI)
   Genes: 391904.5.peg.357 and 391904.5.peg.359

2. 3-dehydroquinate synthase, EC 4.2.3.4
   2-Dehydro-3-deoxy-D-arabino-heptonate 7-phosphate => 3-Dehydroquinate + hydrogenphosphate  (c__BI)
   Genes: 391904.5.peg.1611

3. 3-dehydroquinate dehydratase, irreversible, EC 4.2.1.10
   3-Dehydroquinate => 3-Dehydroshikimate + Water  (c__BI)
   Genes: 391904.5.peg.1610

4. shikimate dehydrogenase, EC 1.1.1.25
   3-Dehydroshikimate + proton + Nicotinamide adenine dinucleotide phosphate - reduced <=> Shikimate + Nicotinamide adenine dinucleotide phosphate  (c__BI)
   Genes: 391904.5.peg.1079

5. shikimate kinase, EC 2.7.1.71
   ATP + Shikimate => ADP + proton + Shikimate 5-phosphate  (c__BI)
   Genes: 391904.8.1666_1.peg

6. 3-phosphoshikimate 1-carboxyvinyltransferase, EC 2.5.1.19
   Shikimate 5-phosphate + Phosphoenolpyruvate <=> 5-O-(1-Carboxyvinyl)-3-phosphoshikimate + hydrogenphosphate  (c__BI)
   Genes: 391904.8.1802_6.peg

7. chorismate synthase, EC 4.2.3.5
   5-O-(1-Carboxyvinyl)-3-phosphoshikimate => chorismate + hydrogenphosphate  (c__BI)
   Genes: 391904.8.1667.peg

8. anthranilate synthase, EC 4.1.3.27
   chorismate + L-glutamine => anthranilate + L-glutamate + proton + Pyruvate  (c__BI)
   Genes: 391904.8.1086_1.peg or 391904.8.76_2.peg

9. anthranilate phosphoribosyltransferase, EC 2.4.2.18
   anthranilate + 5-Phospho-alpha-D-ribose 1-diphosphate => N-(5-Phospho-D-ribosyl)anthranilate + Diphosphate  (c__BI)
   Genes: 391904.8.981_5.peg

10. phosphoribosylanthranilate isomerase, EC 5.3.1.24
   N-(5-Phospho-D-ribosyl)anthranilate <=> 1-(2-Carboxyphenylamino)-1-deoxy-D-ribulose 5-phosphate  (c__BI)
   Genes: 391904.8.851_7.peg

11. indole-3-glycerol-phosphate synthase, EC 4.1.1.48
   1-(2-Carboxyphenylamino)-1-deoxy-D-ribulose 5-phosphate + proton => C-(3-Indolyl)-glycerol 3-phosphate + Carbon dioxide + Water  (c__BI)
   Genes: 391904.8.1424_9_11.peg

12. tryptophan synthase (indoleglycerol phosphate)
   C-(3-Indolyl)-glycerol 3-phosphate => Glyceraldehyde 3-phosphate + Indole  (c__BI)
   Genes: 391904.5.peg.1381 and 391904.5.peg.1382

13. anthranilate synthase 2, EC 4.1.3.27
   Ammonium + chorismate => anthranilate + Water + proton + Pyruvate  (c__BI)
   Genes: 391904.5.peg.1060 and 391904.5.peg.73

14. chorismate mutase, EC 5.4.99.5
   chorismate => Prephenate  (c__BI)
   Genes: 391904.8.278_10.peg

15. L-arogenate:2-oxoglutarate aminotransferase, EC 2.6.1.57
   L-Arogenate + Oxaloacetate <=> L-aspartate + Prephenate  (c__BI)
   Genes: 391904.8.1497_21_16.peg or 391904.8.1497_21_16.peg or 391904.8.2016_21.peg or 391904.8.2372_21.peg or 391904.8.499_21.peg or 391904.8.608_21.peg or 391904.8.847_20.peg

16. prephenate dehydratase, EC 4.2.1.51
   proton + Prephenate => Carbon dioxide + Water + keto-phenylpyruvate  (c__BI)
   Genes: 391904.8.945_13.peg

17. Arogenate dehydrogenase (NAD+), EC 1.3.1.43
   L-Arogenate + Nicotinamide adenine dinucleotide <=> Carbon dioxide + Nicotinamide adenine dinucleotide - reduced + L-tyrosine  (c__BI)
   Genes: 391904.8.946_22.peg

18. Arogenate dehydrogenase (NADP+), EC 1.3.1.78
   L-Arogenate + Nicotinamide adenine dinucleotide phosphate <=> Carbon dioxide + Nicotinamide adenine dinucleotide phosphate - reduced + L-tyrosine  (c__BI)
   Genes: 391904.5.peg.923

19. 3-deoxy-D-arabino-heptulosonate 7-phosphate synthetase, EC 4.1.2.15
   D-Erythrose 4-phosphate + Phosphoenolpyruvate + Water => 2-Dehydro-3-deoxy-D-arabino-heptonate 7-phosphate + hydrogenphosphate  (c__AH)
   Genes: 411469.3.peg.492

20. 3-dehydroquinate synthase, EC 4.2.3.4
   2-Dehydro-3-deoxy-D-arabino-heptonate 7-phosphate => 3-Dehydroquinate + hydrogenphosphate  (c__AH)
   Genes: 411469.3.peg.1698

21. 3-dehydroquinate dehydratase, irreversible, EC 4.2.1.10
   3-Dehydroquinate => 3-Dehydroshikimate + Water  (c__AH)
   Genes: 411469.3.peg.1370

22. shikimate dehydrogenase, EC 1.1.1.25
   3-Dehydroshikimate + proton + Nicotinamide adenine dinucleotide phosphate - reduced <=> Shikimate + Nicotinamide adenine dinucleotide phosphate  (c__AH)
   Genes: 411469.3.peg.1369 or 411469.3.peg.2624 or 411469.3.peg.591 or 411469.3.peg.595

23. shikimate kinase, EC 2.7.1.71
   ATP + Shikimate => ADP + proton + Shikimate 5-phosphate  (c__AH)
   Genes: 411469.3.1368_1.peg or 411469.3.219_1.peg

24. 3-phosphoshikimate 1-carboxyvinyltransferase, EC 2.5.1.19
   Shikimate 5-phosphate + Phosphoenolpyruvate <=> 5-O-(1-Carboxyvinyl)-3-phosphoshikimate + hydrogenphosphate  (c__AH)
   Genes: 411469.3.2726.peg

25. chorismate synthase, EC 4.2.3.5
   5-O-(1-Carboxyvinyl)-3-phosphoshikimate => chorismate + hydrogenphosphate  (c__AH)
   Genes: 411469.3.1476_9.peg

26. anthranilate synthase, EC 4.1.3.27
   chorismate + L-glutamine => anthranilate + L-glutamate + proton + Pyruvate  (c__AH)
   Genes: 411469.3.1748_1.peg or 411469.3.1749_2.peg

27. anthranilate phosphoribosyltransferase, EC 2.4.2.18
   anthranilate + 5-Phospho-alpha-D-ribose 1-diphosphate => N-(5-Phospho-D-ribosyl)anthranilate + Diphosphate  (c__AH)
   Genes: 411469.3.1629_5.peg

28. phosphoribosylanthranilate isomerase, EC 5.3.1.24
   N-(5-Phospho-D-ribosyl)anthranilate <=> 1-(2-Carboxyphenylamino)-1-deoxy-D-ribulose 5-phosphate  (c__AH)
   Genes: 411469.3.1751_6.peg

29. indole-3-glycerol-phosphate synthase, EC 4.1.1.48
   1-(2-Carboxyphenylamino)-1-deoxy-D-ribulose 5-phosphate + proton => C-(3-Indolyl)-glycerol 3-phosphate + Carbon dioxide + Water  (c__AH)
   Genes: 411469.3.1750_9.peg

30. tryptophan synthase (indoleglycerol phosphate)
   C-(3-Indolyl)-glycerol 3-phosphate => Glyceraldehyde 3-phosphate + Indole  (c__AH)
   Genes: 411469.3.peg.1752 or 411469.3.peg.1753

31. anthranilate synthase 2, EC 4.1.3.27
   Ammonium + chorismate => anthranilate + Water + proton + Pyruvate  (c__AH)
   Genes: 411469.3.peg.1748 or 411469.3.peg.1749

32. chorismate mutase, EC 5.4.99.5
   chorismate => Prephenate  (c__AH)
   Genes: 411469.3.1333_10_13.peg

33. L-arogenate:2-oxoglutarate aminotransferase, EC 2.6.1.57
   L-Arogenate + Oxaloacetate <=> L-aspartate + Prephenate  (c__AH)
   Genes: 411469.3.1031_16_21.peg or 411469.3.1031_16_21.peg or 411469.3.1652_21.peg or 411469.3.1653_21.peg or 411469.3.1806_20.peg or 411469.3.1971_21.peg or 411469.3.742_16_21.peg or 411469.3.742_16_21.peg or 411469.3.997_21.peg

34. prephenate dehydrogenase, EC 1.3.1.12
   Nicotinamide adenine dinucleotide + Prephenate => 3-(4-hydroxyphenyl)pyruvate + Carbon dioxide + Nicotinamide adenine dinucleotide - reduced  (c__AH)
   Genes: 411469.3.2402_15.peg

35. PrephenateNADP+ oxidoreductase(decarboxylating), EC 1.3.1.13
   Nicotinamide adenine dinucleotide phosphate + Prephenate => 3-(4-hydroxyphenyl)pyruvate + Carbon dioxide + Nicotinamide adenine dinucleotide phosphate - reduced  (c__AH)
   Genes: 411469.3.peg.2402

36. prephenate dehydratase, EC 4.2.1.51
   proton + Prephenate => Carbon dioxide + Water + keto-phenylpyruvate  (c__AH)
   Genes: 411469.3.1333_10_13.peg